Cardiolipin Biosynthesis CL(18:1(9Z)/18:2(9Z,12Z)/16:0/16:1(9Z)) (SMP0292223)

Organism: Mus musculus
Category: Metabolite Pathway / Metabolic

Summary
Cardiolipin (CL) is an important component of the inner mitochondrial membrane where it constitutes about 20% of the total lipid composition. It is essential for the optimal function of numerous enzymes that are involved in mitochondrial energy metabolism (Wikipedia). Cardiolipin biosynthesis occurs mainly in the mitochondria, but there also exists an alternative synthesis route for CDP-diacylglycerol that takes place in the endoplasmic reticulum. This second route may supplement this pathway. All membrane-localized enzymes are coloured dark green in the image. First, dihydroxyacetone phosphate (or glycerone phosphate) from glycolysis is used by the cytosolic enzyme glycerol-3-phosphate dehydrogenase [NAD(+)] to synthesize sn-glycerol 3-phosphate. Second, the mitochondrial outer membrane enzyme glycerol-3-phosphate acyltransferase esterifies an acyl-group to the sn-1 position of sn-glycerol 3-phosphate to form 1-acyl-sn-glycerol 3-phosphate (lysophosphatidic acid or LPA). Third, the enzyme 1-acyl-sn-glycerol-3-phosphate acyltransferase converts LPA into phosphatidic acid (PA or 1,2-diacyl-sn-glycerol 3-phosphate) by esterifying an acyl-group to the sn-2 position of the glycerol backbone. PA is then transferred to the inner mitochondrial membrane to continue cardiolipin synthesis. Fourth, magnesium-dependent phosphatidate cytidylyltransferase catalyzes the conversion of PA into CDP-diacylglycerol. Fifth, CDP-diacylglycerol--glycerol-3-phosphate 3-phosphatidyltransferase synthesizes phosphatidylglycerophosphate (PGP). Sixth, phosphatidylglycerophosphatase and protein-tyrosine phosphatase dephosphorylates PGP to form phosphatidylglycerol (PG). Last, cardiolipin synthase catalyzes the synthesis of cardiolipin by transferring a phosphatidyl group from a second CDP-diacylglycerol to PG. It requires a divalent metal cation cofactor.

Reactions among these elements
1. Dihydroxyacetone phosphate + NADH => Glycerol 3-phosphate + NAD; enzyme: Glycerol-3-phosphate dehydrogenase [NAD(+)], cytoplasmic (Gpd1)
2. Oleoyl-CoA + Glycerol 3-phosphate => Coenzyme A + LysoPA(18:1(9Z)/0:0); enzyme: Glycerol-3-phosphate acyltransferase (Gpam), glycerol-3-phosphate acyltransferase
3. LysoPA(18:1(9Z)/0:0) + Linoleoyl-CoA => PA(18:1(9Z)/18:2(9Z,12Z)) + Coenzyme A; enzyme: 1-Acyl-sn-glycerol-3-phosphate acyltransferase epsilon (Agpat5)
4. Cytidine triphosphate + PA(18:1(9Z)/18:2(9Z,12Z)) => Pyrophosphate + CDP-DG(18:1(9Z)/18:2(9Z,12Z)); enzyme: Phosphatidate cytidylyltransferase 2 (Cds2)
5. CDP-DG(18:1(9Z)/18:2(9Z,12Z)) + Glycerol 3-phosphate => PGP(18:1(9Z)/18:2(9Z,12Z)) + Cytidine monophosphate; enzyme: CDP-diacylglycerol--glycerol-3-phosphate 3-phosphatidyltransferase, mitochondrial (Pgs1)

Proteins
Glycerol-3-phosphate dehydrogenase [NAD(+)], cytoplasmic (Gpd1, P13707); Glycerol-3-phosphate dehydrogenase [NAD(+)], cytoplasmic (Gpd1, Q5DTS5); 1-Acyl-sn-glycerol-3-phosphate acyltransferase epsilon (Agpat5, Q9D1E8); 1-acyl-sn-glycerol-3-phosphate acyltransferase epsilon (Agpat5, Q8CGN6); Phosphatidate cytidylyltransferase 2 (Cds2, Q99L43); Phosphatidate cytidylyltransferase 2 (Cds2, Q6NSU1); CDP-diacylglycerol--glycerol-3-phosphate 3-phosphatidyltransferase, mitochondrial (Pgs1, Q8BHF7); CDP-diacylglycerol--glycerol-3-phosphate 3-phosphatidyltransferase, mitochondrial (Pgs1, Q8R4R7); Phosphatidylglycerophosphatase and protein-tyrosine phosphatase 1 (Ptpmt1, Q66GT5); Phosphatidylglycerophosphatase and protein-tyrosine phosphatase 1 (Ptpmt1, Q9D622); Glycerol-3-phosphate acyltransferase; Cardiolipin synthase

Genes in the diagram
Gpam, Crls1

Metabolites
CDP-DG(16:0/16:1(9Z)); CDP-DG(18:1(9Z)/18:2(9Z,12Z)); Coenzyme A; Cytidine monophosphate; Cytidine triphosphate; Dihydroxyacetone phosphate; Glycerol 3-phosphate; Hydrogen Ion; Linoleoyl-CoA; LysoPA(18:1(9Z)/0:0); NAD; NADH; Oleoyl-CoA; PA(18:1(9Z)/18:2(9Z,12Z)); PG(16:0/16:0); PGP(18:1(9Z)/18:2(9Z,12Z)); Phosphate; Pyrophosphate; Water

References
PMID 3027100, PMID 3755721, PMID 3015943, PMID 1721057, PMID 16682971, PMID 16141072